Path2Models BMID000000140842: Phenylalanine, tyrosine and tryptophan biosynthesis
Organism: Haemophilus influenzae (strain ATCC 51907 / DSM 11121 / KW20 / Rd)
29 reactions and 18 genes.
The model assigns no subsystems; reactions are grouped by the KEGG pathway of their KEGG reaction, so a group may be only a fragment of its pathway. Arrows are two-way because the pipeline did not curate directions.

- H2O + D-glyceraldehyde 3-phosphate + L-tryptophan zwitterion <-> L-serine + (1S,2R)-1-C-(indol-3-yl)glycerol 3-phosphate(2-) in the intracellular. L-serine hydro-lyase [adding 1-C-(indol-3-yl)glycerol 3-phosphate; L-tryptophan and glyceraldehyde-3-phosphate-forming] (EC 4.2.1.20), encoded by HI1431 or HI1432.
- indole + D-glyceraldehyde 3-phosphate <-> (1S,2R)-1-C-(indol-3-yl)glycerol 3-phosphate(2-) in the intracellular. (1S,2R)-1-C-(indol-3-yl)glycerol 3-phosphate D-glyceraldehyde-3-phosphate-lyase (EC 4.1.2.8, 4.2.1.20), encoded by HI1432.
- H(+) + 1-(2-carboxylatophenylamino)-1-deoxy-D-ribulose 5-phosphate(3-) <-> CO(2) + H2O + (1S,2R)-1-C-(indol-3-yl)glycerol 3-phosphate(2-) in the intracellular. 1-(2-Carboxyphenylamino)-1-deoxy-D-ribulose-5-phosphate carboxy-lyase(cyclizing) (EC 4.1.1.48), encoded by HI1389.
- H(+) + prephenate <-> CO(2) + H2O + keto-phenylpyruvate in the intracellular. prephenate hydro-lyase (decarboxylating; phenylpyruvate-forming) (EC 1.3.1.12, 4.2.1.51, 4.2.1.91), encoded by HI1145.
- H(+) + L-arogenate(1-) <-> CO(2) + H2O + L-phenylalanine in the intracellular. L-arogenate hydro-lyase (decarboxylating; L-phenylalanine-forming) (EC 4.2.1.51, 4.2.1.91), encoded by HI1145.
- prephenate + NAD(+) <-> NADH(2-) + CO(2) + 3-(4-hydroxyphenyl)pyruvate in the intracellular. Prephenate:NAD+ oxidoreductase(decarboxylating) (EC 1.3.1.12, 1.3.1.43, 1.3.1.52), encoded by HI1290.
- 2-oxoglutarate + L-tyrosine zwitterion <-> 3-(4-hydroxyphenyl)pyruvate + L-glutamate in the intracellular. L-tyrosine:2-oxoglutarate aminotransferase (EC 2.6.1.1, 2.6.1.5, 2.6.1.57, 2.6.1.9), encoded by HI1617 or HI0470 or HI1166.
- CO(2) + 3-(4-hydroxyphenyl)pyruvate + NADPH <-> NADP(+) + prephenate in the intracellular. Prephenate:NADP+ oxidoreductase(decarboxylating) (EC 1.3.1.13, 1.3.1.43), encoded by HI1290.
- H(+) + NADPH + 3-Dehydroshikimate <-> NADP(+) + shikimate in the intracellular. Shikimate:NADP+ 3-oxidoreductase (EC 1.1.1.25, 1.1.1.282), encoded by HI0607 or HI0655.
- H(+) + 3-phosphoshikimate + ADP <-> ATP + shikimate in the intracellular. ATP:shikimate 3-phosphotransferase (EC 2.7.1.71), encoded by HI0207.
- 3-Dehydroshikimate + pyrroloquinoline quinol(3-) <-> pyrroloquinoline quinone + shikimate in the intracellular. Shikimate:pyrroloquinoline-quinone 3-oxidoreductase (EC 1.1.5.8, 1.1.99.25), encoded by HI0607 or HI0655.
- H(+) + NADH(2-) + 3-Dehydroshikimate <-> shikimate + NAD(+) in the intracellular. shikimate:NAD+ 3-oxidoreductase (EC 1.1.1.-, 1.1.1.25, 1.1.1.282), encoded by HI0607 or HI0655.
- H2O + NAD(+) + L-phenylalanine <-> H(+) + NADH(2-) + NH4(+) + keto-phenylpyruvate in the intracellular. L-phenylalanine:NAD+ oxidoreductase (deaminating) (EC 1.4.1.20, 1.4.1.9), encoded by HI0470 or HI1166 or HI1617.
- H(+) + anthranilate + H2O + pyruvate <-> NH4(+) + chorismate(2-) in the intracellular. chorismate pyruvate-lyase (amino-accepting; anthranilate-forming) (EC 4.1.3.27), encoded by HI1387 or HI1388.
- chorismate(2-) + phosphate <-> 5-O-(1-carboxylatovinyl)-3-phosphonatoshikimate in the intracellular. 5-O-(1-Carboxyvinyl)-3-phosphoshikimate phosphate-lyase (chorismate-forming) (EC 4.2.3.5), encoded by HI0196.
- 3-phosphoshikimate + phosphoenolpyruvate <-> 5-O-(1-carboxylatovinyl)-3-phosphonatoshikimate + phosphate in the intracellular. Phosphoenolpyruvate:3-phosphoshikimate 5-O-(1-carboxyvinyl)-transferase (EC 2.5.1.19), encoded by HI1589.
- H(+) + anthranilate + pyruvate + L-glutamate <-> chorismate(2-) + L-glutamine zwitterion in the intracellular. Chorismate pyruvate-lyase (amino-accepting) (EC 4.1.3.27), encoded by HI1387 or HI1388.
- chorismate(2-) <-> prephenate in the intracellular. Chorismate pyruvatemutase (EC 5.4.99.5), encoded by HI1145 or HI1290.
- H2O + dioxygen + L-phenylalanine <-> NH4(+) + keto-phenylpyruvate + hydrogen peroxide in the intracellular. L-Phenylalanine:oxygen oxidoreductase (deaminating) (EC 1.4.3.2), encoded by HI0470 or HI1166 or HI1617.
- H(+) + H2O + dioxygen + L-tyrosine zwitterion <-> H(+) + NH4(+) + 3-(4-hydroxyphenyl)pyruvate + hydrogen peroxide in the intracellular. L-Tyrosine:oxygen oxidoreductase (deaminating) (EC 1.4.3.2), encoded by HI0470 or HI1166 or HI1617.
- pyruvate + L-tyrosine zwitterion <-> 3-(4-hydroxyphenyl)pyruvate + L-alanine zwitterion in the intracellular. L-tyrosine:pyruvate aminotransferase (EC 2.6.1.58), encoded by HI0470 or HI1166 or HI1617.
- pyruvate + L-phenylalanine <-> keto-phenylpyruvate + L-alanine zwitterion in the intracellular. L-phenylalanine:pyruvate aminotransferase (EC 2.6.1.58), encoded by HI0470 or HI1166 or HI1617.
- 2-oxoglutarate + L-phenylalanine <-> keto-phenylpyruvate + L-glutamate in the intracellular. L-Phenylalanine:2-oxoglutarate aminotransferase (EC 2.6.1.1, 2.6.1.24, 2.6.1.42, 2.6.1.5, 2.6.1.57, 2.6.1.58, 2.6.1.60, 2.6.1.7, 2.6.1.9), encoded by HI0470 or HI1166 or HI1617.
- H2O + L-tryptophan zwitterion <-> indole + L-serine in the intracellular. L-serine hydro-lyase (adding indole; L-tryptophan-forming) (EC 4.2.1.122, 4.2.1.20), encoded by HI1431 or HI1432.
- H2O + D-erythrose 4-phosphate(2-) + phosphoenolpyruvate <-> 7-phospho-2-dehydro-3-deoxy-D-arabino-heptonate + phosphate in the intracellular. Phosphoenolpyruvate:D-erythrose-4-phosphate C-(1-carboxyvinyl)transferase (phosphate hydrolysing, 2-carboxy-2-oxoethyl-forming) (EC 2.5.1.54, 4.1.2.15), encoded by HI1547.
- (-)-3-dehydroquinate + phosphate <-> 7-phospho-2-dehydro-3-deoxy-D-arabino-heptonate in the intracellular. 2-Dehydro-3-deoxy-D-arabino-heptonate 7-phosphate phosphate-lyase (cyclyzing) (EC 4.2.3.4, 4.6.1.3), encoded by HI0208.
- anthranilate + 5-phosphoribosyl diphosphate <-> diphosphate(3-) + N-(5-phosphonato-beta-D-ribosyl)anthranilate in the intracellular. N-(5-Phospho-D-ribosyl)anthranilate:pyrophosphate phosphoribosyl-transferase (EC 2.4.2.18), encoded by HI1389.
- N-(5-phosphonato-beta-D-ribosyl)anthranilate <-> 1-(2-carboxylatophenylamino)-1-deoxy-D-ribulose 5-phosphate(3-) in the intracellular. N-(5-Phospho-beta-D-ribosyl)anthranilate ketol-isomerase (EC 5.3.1.24), encoded by HI1389.
- H2O + 3-Dehydroshikimate <-> (-)-3-dehydroquinate in the intracellular. 3-Dehydroquinate hydro-lyase (EC 4.2.1.10), encoded by HI0970.